BiGGr 562_50220: Exchange and demand reactions
Organism: Escherichia coli (genome 562.50220)
337 reactions.

Boundary reactions, extracellular space, both ways: hydrogenphosphate; carbon dioxide; iron(3+); hydron; manganese(2+); iron(2+); D-glucopyranose; zinc(2+); magnesium(2+); cob(I)alamin(1-); calcium(2+); nickel(2+); copper(2+); selenate; cobalt(2+); water; molybdate; sulfate; ammonium; potassium(1+); sodium(1+); chloride; dioxygen; tungstate; selenite(2-).

Boundary reactions, extracellular space, leaves the system: L-methionine; L-methionine (S)-S-oxide; N-acetyl-D-glucosamine; cellobiose; (R)-carnitine; hypoxanthine; L-isoleucine zwitterion; choline; (S)-lactate; L-leucine zwitterion; D-gluconate; nitrate; L-ornithinium(1+); L-glutamine; L-proline; glycerol; D-mannopyranose; adenine; gamma-aminobutyric acid; acetate; 2-oxoglutarate(2-); L-alanine; L-argininium(1+); L-aspartate(1-); pyruvate; succinate(2-); thymidine; D-ribofuranose; L-tyrosine; cytidine; 2'-deoxycytidine; fumarate(2-); D-glucitol; L-glutamate(1-); guanine; biotinate; 1,4-butanediammonium; spermidine(3+); thymine; xanthosine; 1-(5-hydroxy-2-oxo-2,3-dihydroimidazol-4-yl)urea; uracil; L-valine zwitterion; 7H-xanthine; 2'-deoxyguanosine; aldehydo-L-arabinose; beta-D-fructofuranose; alpha-D-galactose; D-xylopyranose; 2'-deoxyuridine; formate; glycine; dihydrogen; L-lysinium(1+); L-serine; thiamine(1+); L-tryptophan zwitterion; 2'-deoxyinosine; FMN; glutathione disulfide(2-); trimethylamine N-oxide; acetaldehyde; melibiose; sucrose; alpha,alpha-trehalose; palmitoleate; (R)-lactate; myristoleate; hydrogen sulfide; glutathionate(1-); meso-2,6-diaminopimelic acid dizwitterion; N-acetyl-beta-neuraminate; adenosine 5'-monophosphate(2-); dihydroxyacetone; alpha-L-fucose; D-Methionine; L-tartrate(2-); taurine; Maltopentaose; D-glyceraldehyde; D-glucopyranuronate; NMN(-); carbamimidic acid; beta-D-fructofuranose 6-phosphate(2-); L-rhamnopyranose; tetradecanoate; glycolate; D-glucopyranose 6-phosphate(2-); 2-dehydro-3-deoxy-D-gluconate; S-methyl-L-methionine; galactarate(2-); L-idonate; 3H-indole; trans-3-coumarate; acetoacetate; N-acetyl-D-mannosamine; aldehydo-D-galacturonate; adenosine; inosine; sn-glycerol 3-phosphate(2-); butyrate; lactose; octadecanoate; nicotinate; 2'-deoxyadenosine; D-serine; alpha-D-glucosamine 6-phosphate(1-); cadaverine(2+); oleate; cyanate; D-galactonate; glycine betaine; sulfite; L-ascorbic acid; beta-alanine; agmatinium(2+); myo-inositol hexakisphosphate(12-); hydrogenphosphite; hexanoate; L-lyxopyranose; N-Acetylmuramate; decanoate; aldehydo-D-allose; octanoate; 4-(trimethylammonio)butanoate; L-xylulose; GDP(3-); GTP(4-); trimethylammonium; D-fructofuranuronate; Maltotriose; cobinamide; Aerobactin; Coprogen; methane; cobamamide; propionate; nitric oxide; Flavin adenine dinucleotide oxidized; methanol; Fe(III)dicitrate; Fe(III)hydroxamate; Ferrichrome; Fe-enterobactin; Generic ferrioxamine-Fe-III; 3'-AMP(2-); guanosine 3'-monophosphate(2-); 3'-UMP(2-); D-glycerate; (enterobacterial common antigen)x4 core oligosaccharide lipid A.

Boundary reactions, extracellular space, leaves the system: (R)-malate(2-); mercury(2+); ferroheme b(2-); methanesulfonate; 2',3'-cyclic AMP(1-); 2',3'-cyclic GMP(1-); 2',3'-cyclic UMP(1-); sulfonatoacetate; butane-1-sulfonate; ethanesulfonate; tyraminium; IMP(2-); Fe(III)hydoxamate, unloaded; 2,3-diaminopropionate; cadmium(2+); enterobactin; Ferrichrome minus Fe(III); L-cysteinylglycine zwitterion; N,N'-diacetylchitobiose; guanosine 5'-monophosphate(2-); hydrogen peroxide; uridine 5'-monophosphate(2-); pyridoxaminium(1+); fructosyllysine(1+); Phosphoethanolamine KDO(2)-lipid (A); Hepta-acylated core oligosaccharide lipid A (E. coli); ethanolaminium(1+); hexadecanoate; D-glucarate(2-); D-alanine; D-mannitol; maltose; (R)-pantothenate; L-asparagine; citrate(3-); (S)-malate(2-); nitrite; 2-ammonio-2-deoxy-D-glucopyranose; myo-inositol; L-phenylalanine zwitterion; L-threonine zwitterion; uridine; dodecanoate; D-ribofuranose 5-phosphate(2-); glycerol 2-phosphate(2-); Hepta-acylated KDO(2)-lipid (A); cytidine 5'-monophosphate(2-); Maltohexaose; cytosine; ethanol; glycerophosphatidylethanolamine; phenylacetaldehyde; L-histidine zwitterion; dimethyl sulfoxide; (S)-propane-1,2-diol; 3-phenylpropionate; N-acetyl-alpha-D-glucosamine 1-phosphate(2-); galactitol; 1-phosphonato-alpha-D-glucuronate(3-); O-phosphonato-L-threonine(2-); formaldehyde; pyridoxine; N-acetyl-alpha-D-galactosamine; sulfur dioxide; dimethyl sulfide; N-acetyl-alpha-D-galactosamine 1-phosphate(2-); hydrogen cyanide; O(4)-phosphonatotyrosine(2-); UDP-N-acetyl-alpha-D-glucosamine(2-); UDP-N-acetyl-alpha-D-galactosamine(2-); UDP-alpha-D-glucose(2-); UDP-alpha-D-galactose(2-); UDP-alpha-D-glucuronate(3-); 1,4-alpha-D-glucan; O-phosphonato-L-serine(2-); 5'-xanthylate(2-); 2'-deoxyadenosine 5'-monophosphate(2-); 2'-deoxyinosine 5'-phosphate(2-); isethionate; arsenite(3-); thiocyanate; Ferric 2,3-dihydroxybenzoylserine; Ferroxamine minus Fe(3); choline alfoscerate; sn-glycero-3-phosphoglycerol(1-); 1-(sn-glycero-3-O-phosphonato)-1D-myo-inositol; sn-glycero-3-phosphoserine(1-); 2-phenylethanaminium; 3,4-dihydroxyphenylacetaldehyde; L-cysteine zwitterion; guanosine; orotate; 2-(alpha-D-mannosyl)-D-glycerate; L-methionine (R)-S-oxide; 2'-deoxyguanosine 5'-monophosphate(2-); (4-hydroxyphenyl)acetaldehyde; 3-(3-hydroxyphenyl)propanoate; alpha-D-mannose 6-phosphate(2-); Thiosulfate; dinitrogen oxide; Maltotetraose; D-alanyl-D-alanine zwitterion; dTMP(2-); (R)-lipoic acid; pyridoxal; D-glucopyranose 1-phosphate(2-); L-prolinylglycine zwitterion; beta-D-galactose; dUMP(2-); (R)-propane-1,2-diol; superoxide; alpha-D-galactose 1-phosphate(2-); 2'-deoxycytosine 5'-monophosphate(2-); 2',3'-cyclic CMP(1-); 3'-CMP(2-); 7H-purine-2,6,8-triol; shikimate; Coprogen unloaded (no Fe(III)); silver(1+); D-cysteine zwitterion; O-acetyl-L-serine; copper(1+); aerobactinate(3-); dopaminium(1+); D-tartrate(2-); L-galactonate; L-homoserine; (S)-carnitine; L-alanine-D-glutamate-meso-2,6-diaminoheptanedioate-D-alanine; 5-dehydro-D-gluconate; L-alanine-D-glutamate-meso-2,6-diaminoheptanedioate; psicosyllysine(1+); N-Acetyl-D-glucosamine(anhydrous)N-Acetylmuramic acid; propanal; L-alanyl-D-glutamate(1-); S-methyl-5-thio-D-ribofuranose; L-alanyl-L-glutamate(1-); tetracycline zwitterion; minocycline zwitterion; hydroquinone O-beta-D-glucopyranoside; D-xylonate; (2R,4S)-2-methyltetrahydrofuran-2,3,3,4-tetrol; doxorubicin; 3-sulfopropanediol(1-); caesium(1+); Fusidic acid; methylphosphonate(1-); chloramphenicol; novobiocin; 2-deoxy-D-glucopyranose.

Boundary reactions, extracellular space, leaves the system: 6-sulfo-alpha-D-quinovose(1-); N-(4-aminobenzoyl)-L-glutamate; rifampicin; 1-O-methyl-Beta-D-glucuronate; (-)-quinic acid; 3-hydroxypropionate.

Boundary reactions, cytosol, leaves the system: S-adenosyl-4-methylthio-2-oxobutanoate; 5-deoxy-D-ribose; oxamate; ammonioacetaldehyde; p-cresol; (2R,4S)-2-methyltetrahydrofuran-2,3,3,4-tetrol.